Lysine degradation - Caloramator sp. Dgby_cultured_2
KEGG pathway cald00310
Organism: Caloramator sp. Dgby_cultured_2 (Prokaryotes > Bacteria > Clostridia > Caloramator)
The steps and any description are KEGG's general ones. This genome's genes are matched to them by orthology.
Class: Metabolism > Amino acid metabolism

Reactions
- Enzyme N6-(dihydrolipoyl)lysine => Enzyme N6-(lipoyl)lysine. Enzyme N6-(dihydrolipoyl)lysine + NAD+ <=> Enzyme N6-(lipoyl)lysine + NADH + H+ (R07618, EC 1.8.1.4). Catalysed by dihydrolipoyl dehydrogenase: PWK10_01590, lpdA (PWK10_09270).
- (3S)-3,6-Diaminohexanoate <=> (3S,5S)-3,5-Diaminohexanoate (R03275, EC 5.4.3.3). Catalysed by beta-lysine 5,6-aminomutase beta subunit: PWK10_03630.
- L-3-Aminobutyryl-CoA => Crotonoyl-CoA. L-3-Aminobutyryl-CoA <=> Crotonoyl-CoA + Ammonia (R03030, EC 4.3.1.14). Catalysed by 3-aminobutyryl-CoA ammonia-lyase: PWK10_03565.
- Acetoacetate + Butanoyl-CoA => Acetoacetyl-CoA. Butanoyl-CoA + Acetoacetate <=> Butanoic acid + Acetoacetyl-CoA (R01365, EC 2.8.3.9). Catalysed by acetate CoA/acetoacetate CoA-transferase beta subunit: PWK10_03580.
- D-Lysine <=> (2R,5S)-2,5-Diaminohexanoate (R02852, EC 5.4.3.3). Catalysed by beta-lysine 5,6-aminomutase beta subunit: PWK10_03630.
- (2R,5S)-2,5-Diaminohexanoate <=> 2-Amino-5-oxohexanoate. (2R,5S)-2,5-Diaminohexanoate + H2O + NAD+ <=> 2-Amino-5-oxohexanoate + Ammonia + NADH + H+ (R04687, EC 1.4.1.12). Catalysed by 2,4-diaminopentanoate dehydrogenase: PWK10_08625.
- (2R,5S)-2,5-Diaminohexanoate <=> 2-Amino-5-oxohexanoate. (2R,5S)-2,5-Diaminohexanoate + H2O + NADP+ <=> 2-Amino-5-oxohexanoate + Ammonia + NADPH + H+ (R04688, EC 1.4.1.12). Catalysed by 2,4-diaminopentanoate dehydrogenase: PWK10_08625.
